One subsystem of Path2Models BMID000000140428, a genome-scale metabolic model of Brucella melitensis biotype 1 (strain 16M / ATCC 23456 / NCTC 10094): 13 reactions and 11 genes.
The model assigns no subsystems; reactions are grouped by the KEGG pathway of their KEGG reaction, so a group may be only a fragment of its pathway. Arrows are two-way because the pipeline did not curate directions.

reaction | equation | compartment | EC | gene rule | PMID
Nicotinamide amidohydrolase | H2O + nicotinamide ⇌ NH4(+) + nicotinate | intracellular | 3.5.1.19 | pncA | -
Nicotinate D-ribonucleotide:diphosphate phosphoribosyltransferase | H(+) + nicotinate + 5-phosphoribosyl diphosphate ⇌ diphosphate(3-) + nicotinate beta-D-ribonucleotide | intracellular | 2.4.2.11 | pncB | -
Deamino-NAD+ nucleotidohydrolase | H2O + deamido-NAD(2-) ⇌ 2 H(+) + AMP + nicotinate beta-D-ribonucleotide | intracellular | 3.6.1.22, 3.6.1.9 | nudC | -
Nicotinate D-ribonucleotide phosphohydrolase | nicotinate beta-D-ribonucleotide + H2O ⇌ beta-D-ribosylnicotinate + phosphate | intracellular | 3.1.3.5 | surE | -
ATP:nicotinamide-nucleotide adenylyltransferase | H(+) + nicotinate beta-D-ribonucleotide + ATP ⇌ diphosphate(3-) + deamido-NAD(2-) | intracellular | 2.7.7.1, 2.7.7.18 | BME_RS01030 | -
deamido-NAD+:ammonia ligase (AMP-forming) | H(+) + diphosphate(3-) + AMP + NAD(+) ⇌ NH4(+) + ATP + deamido-NAD(2-) | intracellular | 6.3.1.5, 6.3.5.1 | BME_RS04830 | -
Deamido-NAD+:L-glutamine amido-ligase (AMP-forming) | H2O + ATP + deamido-NAD(2-) + L-glutamine zwitterion ⇌ H(+) + diphosphate(3-) + AMP + NAD(+) + L-glutamate | intracellular | 6.3.1.5, 6.3.5.1 | BME_RS04830 | -
NAD+ phosphohydrolase | H2O + NAD(+) ⇌ 2 H(+) + AMP + beta-nicotinamide D-ribonucleotide | intracellular | 3.6.1.22, 3.6.1.9, 6.5.1.2 | nudC | -
ATP:nicotinamide-nucleotide adenylyltransferase | H(+) + ATP + beta-nicotinamide D-ribonucleotide ⇌ diphosphate(3-) + NAD(+) | intracellular | 2.7.7.1, 2.7.7.18 | BME_RS01030 | -
ATP:NAD+ 2'-phosphotransferase | H(+) + NADP(+) + ADP ⇌ ATP + NAD(+) | intracellular | 2.7.1.23 | BME_RS05180 or BME_RS11770 or BME_RS11775 or BME_RS11780 | -
NADPH:NAD+ oxidoreductase | NADPH + NAD(+) ⇌ NADH(2-) + NADP(+) | intracellular | 1.6.1.1, 1.6.1.2 | BME_RS11770 or BME_RS11775 or BME_RS11780 or BME_RS05180 | -
Nicotinamide ribonucleotide phosphohydrolase | H2O + beta-nicotinamide D-ribonucleotide ⇌ beta-nicotinamide D-riboside + phosphate | intracellular | 3.1.3.5 | surE | -
N-ribosylnicotinamide ribohydrolase | H(+) + nicotinamide + beta-D-ribose ⇌ beta-nicotinamide D-riboside + H2O | intracellular | 3.2.2.1, 3.2.2.3 | BME_RS10620 | -

Subsystem: Nicotinate and nicotinamide metabolism